GCA_036503815.1 (dienerlab/2026_strain_course): 3,6-anhydro-alpha-L-galactopyranose degradation
Organism: an organism or community that the file does not name
6 reactions and 5 genes.

1. ATP:2-dehydro-3-deoxy-D-gluconate 6-phosphotransferase (rxn01123_c0), EC 2.7.1.178, 2.7.1.45
   ATP + 2-keto-3-deoxygluconate → H+ + ADP + 2-Keto-3-deoxy-6-phosphogluconate  (cytosol)
   Genes: AP027764_1_206
   MetaNetX MNXR97216

2. 2-dehydro-3-deoxy-D-gluconate-6-phosphate D-glyceraldehyde-3-phosphate-lyase (rxn03884_c0), EC 4.1.2.55, 4.1.2.14
   2-Keto-3-deoxy-6-phosphogluconate ⇌ Pyruvate + Glyceraldehyde3-phosphate  (cytosol)
   Genes: AP027764_1_2028
   KEGG R05605; MetaNetX MNXR97897

3. 2-dehydro-3-deoxy-D-galactonate-6-phosphate D-glyceraldehyde-3-phosphate-lyase (pyruvate-forming) (rxn00783_c0), EC 4.1.2.55, 4.1.2.14
   2-Dehydro-3-deoxy-D-galactonate 6-phosphate ⇌ Pyruvate + Glyceraldehyde3-phosphate  (cytosol)
   Genes: AP027764_1_2028
   KEGG R01064; MetaNetX MNXR97220

4. D-4-Hydroxy-2-oxoglutarate glyoxylate-lyase (rxn15044_c0), EC 4.1.2.55, 4.1.2.14
   (2R)-2-hydroxy-4-oxopentanedioate ⇌ Pyruvate + Glyoxalate  (cytosol)
   Genes: AP027764_1_2028

5. 2-Dehydro-3-deoxy-D-gluconate:NAD+ 5-oxidoreductase (rxn01124_c0), EC 1.1.1.125
   NAD + 2-keto-3-deoxygluconate ⇌ H+ + NADH + 2,5-Diketo-3-deoxy-D-gluconate  (cytosol)
   Genes: AP027764_1_1013 or AP027764_1_3997 or AP027764_1_941
   MetaNetX MNXR107048

6. ATP:2-dehydro-3-deoxy-D-gluconate 6-phosphotransferase (rxn15220_c0), EC 2.7.1.178, 2.7.1.45
   ATP + 2-keto-3-deoxygluconate → H+ + ADP + 2-Dehydro-3-deoxy-D-galactonate 6-phosphate  (cytosol)
   Genes: AP027764_1_206